# Metabolic pathways - Lignipirellula cremea (part 3 of 7)
KEGG pathway lcre01100
Organism: Lignipirellula cremea (Prokaryotes > Bacteria > Planctomycetota > Lignipirellula)
The steps and any description are KEGG's general ones. This genome's genes are matched to them by orthology.

Proline biosynthesis, glutamate => proline (module M00015, complete in this genome):
Step 2: L-Glutamyl 5-phosphate <=> L-Glutamate 5-semialdehyde. L-Glutamate 5-semialdehyde + Orthophosphate + NADP+ <=> L-Glutamyl 5-phosphate + NADPH + H+ (R03313, EC 1.2.1.41). Catalysed by glutamate-5-semialdehyde dehydrogenase: proA_1 (Pla8534_07530).
Step 3: L-Glutamate 5-semialdehyde <=> (S)-1-Pyrroline-5-carboxylate. L-Glutamate 5-semialdehyde <=> (S)-1-Pyrroline-5-carboxylate + H2O (R03314). Non-enzymatic.
Step 4: (S)-1-Pyrroline-5-carboxylate <=> L-Proline. L-Proline + NADP+ <=> (S)-1-Pyrroline-5-carboxylate + NADPH + H+ (R01251, EC 1.5.1.2). Catalysed by pyrroline-5-carboxylate reductase: proC (Pla8534_56620).

GDP-Man biosynthesis, Fru-6P => GDP-Man (module M01000, complete in this genome):
Step 1: D-Fructose 6-phosphate <=> D-Mannose 6-phosphate. D-Mannose 6-phosphate <=> D-Fructose 6-phosphate (R00772, EC 5.3.1.8). Catalysed by mannose-6-phosphate isomerase: gmuF (Pla8534_30070).
Step 2: D-Mannose 6-phosphate <=> D-Mannose 1-phosphate (R01818, EC 5.4.2.8). Catalysed by phosphomannomutase: glmM (Pla8534_17900).
Step 3: D-Mannose 1-phosphate <=> GDP-mannose. GTP + D-Mannose 1-phosphate <=> Diphosphate + GDP-mannose (R00885, EC 2.7.7.13). Catalysed by mannose-1-phosphate guanylyltransferase: manC (Pla8534_54530).

Cysteine biosynthesis, serine => cysteine (module M00021, complete in this genome):
Step 1: L-Serine <=> O-Acetyl-L-serine. L-Serine + Acetyl-CoA <=> O-Acetyl-L-serine + CoA (R00586, EC 2.3.1.30). Catalysed by serine O-acetyltransferase: cysE (Pla8534_24780).
Step 2: O-Acetyl-L-serine + Hydrogen sulfide <=> L-Cysteine. O-Acetyl-L-serine + Hydrogen sulfide <=> L-Cysteine + Acetate (R00897, EC 2.5.1.47). Catalysed by cysteine synthase: cysK1_1 (Pla8534_01060), cysK1_2 (Pla8534_02090), cysK (Pla8534_55880).

Phosphate acetyltransferase-acetate kinase pathway, acetyl-CoA => acetate (module M00579, complete in this genome):
Step 1: Acetyl-CoA <=> Acetyl phosphate. Acetyl-CoA + Orthophosphate <=> CoA + Acetyl phosphate (R00230, EC 2.3.1.8). Catalysed by putative phosphotransacetylase: pduL (Pla8534_08970).
Step 2: Acetyl phosphate <=> Acetate. ATP + Acetate <=> ADP + Acetyl phosphate (R00315, EC 2.7.2.1). Catalysed by acetate kinase: ackA (Pla8534_09000), pduW (Pla8534_68510).

Proline degradation, proline => glutamate (module M00970, complete in this genome):
Step 1: L-Proline <=> (S)-1-Pyrroline-5-carboxylate. L-Proline + Quinone <=> (S)-1-Pyrroline-5-carboxylate + Hydroquinone (R01253, EC 1.5.5.2). Catalysed by RHH-type transcriptional regulator, proline utilization regulon repressor / proline dehydrogenase / delta 1-pyrroline-5-carboxylate dehydrogenase: putA (Pla8534_21030).
Step 2: (S)-1-Pyrroline-5-carboxylate <=> L-Glutamate 5-semialdehyde. L-Glutamate 5-semialdehyde <=> (S)-1-Pyrroline-5-carboxylate + H2O (R03314). Non-enzymatic.
Step 3: L-Glutamate 5-semialdehyde <=> L-Glutamate. L-Glutamate 5-semialdehyde + NADP+ + H2O <=> L-Glutamate + NADPH + H+ (R13148, EC 1.2.1.88). Catalysed by RHH-type transcriptional regulator, proline utilization regulon repressor / proline dehydrogenase / delta 1-pyrroline-5-carboxylate dehydrogenase: putA.

GDP-L-Fuc biosynthesis, GDP-Man => GDP-L-Fuc (module M01016, complete in this genome):
Step 1: GDP-mannose <=> GDP-4-dehydro-6-deoxy-D-mannose. GDP-mannose <=> GDP-4-dehydro-6-deoxy-D-mannose + H2O (R00888, EC 4.2.1.47). Catalysed by GDPmannose 4,6-dehydratase: gmd_1 (Pla8534_10910), gmd_2 (Pla8534_35780).
Step 2: GDP-4-dehydro-6-deoxy-D-mannose <=> GDP-L-fucose. GDP-L-fucose + NADP+ <=> GDP-4-dehydro-6-deoxy-D-mannose + NADPH + H+ (R05692, EC 1.1.1.271). Catalysed by GDP-L-fucose synthase: fcl (Pla8534_08940).

UDP-GlcA/GalA biosynthesis, UDP-Glc => UDP-GlcA => UDP-GalA (module M00999, complete in this genome):
Step 1: UDP-glucose <=> UDP-glucuronate. UDP-glucose + H2O + 2 NAD+ <=> UDP-glucuronate + 2 NADH + 2 H+ (R00286, EC 1.1.1.22). Catalysed by UDPglucose 6-dehydrogenase: tuaD_1 (Pla8534_31700), tuaD_2 (Pla8534_69570).
Step 2: UDP-glucuronate <=> UDP-D-galacturonate (R01385, EC 5.1.3.6). Catalysed by UDP-glucuronate 4-epimerase: wbiB_1 (Pla8534_69370), wbiB_2 (Pla8534_69400).

beta-Oxidation (module M00087, partly present):
Step 1: Palmitoyl-CoA <=> trans-Hexadec-2-enoyl-CoA. Reaction R01279. No gene is listed for this step.
Step 2: trans-Hexadec-2-enoyl-CoA <=> (S)-3-Hydroxyhexadecanoyl-CoA. (S)-3-Hydroxyhexadecanoyl-CoA <=> trans-Hexadec-2-enoyl-CoA + H2O (R04738, EC 4.2.1.17). Catalysed by 3-hydroxyacyl-CoA dehydrogenase / enoyl-CoA hydratase / 3-hydroxybutyryl-CoA epimerase / enoyl-CoA isomerase: fadB (Pla8534_61580).
Step 3: (S)-3-Hydroxyhexadecanoyl-CoA <=> 3-Oxopalmitoyl-CoA. (S)-3-Hydroxyhexadecanoyl-CoA + NAD+ <=> 3-Oxopalmitoyl-CoA + NADH + H+ (R04737, EC 1.1.1.35). Catalysed by 3-hydroxyacyl-CoA dehydrogenase / enoyl-CoA hydratase / 3-hydroxybutyryl-CoA epimerase / enoyl-CoA isomerase: fadB.
Step 4: 3-Oxopalmitoyl-CoA <=> Tetradecanoyl-CoA + Acetyl-CoA. Tetradecanoyl-CoA + Acetyl-CoA <=> CoA + 3-Oxopalmitoyl-CoA (R03991, EC 2.3.1.16). Catalysed by acetyl-CoA acyltransferase: fadA (Pla8534_29150).
Step 5: Tetradecanoyl-CoA <=> trans-Tetradec-2-enoyl-CoA. Reaction R03990. No gene is listed for this step.
Step 6: trans-Tetradec-2-enoyl-CoA <=> (S)-3-Hydroxytetradecanoyl-CoA. (S)-3-Hydroxytetradecanoyl-CoA <=> trans-Tetradec-2-enoyl-CoA + H2O (R04740, EC 4.2.1.17). Catalysed by 3-hydroxyacyl-CoA dehydrogenase / enoyl-CoA hydratase / 3-hydroxybutyryl-CoA epimerase / enoyl-CoA isomerase: fadB.
Step 7: (S)-3-Hydroxytetradecanoyl-CoA <=> 3-Oxotetradecanoyl-CoA. (S)-3-Hydroxytetradecanoyl-CoA + NAD+ <=> 3-Oxotetradecanoyl-CoA + NADH (R04739, EC 1.1.1.35). Catalysed by 3-hydroxyacyl-CoA dehydrogenase / enoyl-CoA hydratase / 3-hydroxybutyryl-CoA epimerase / enoyl-CoA isomerase: fadB.
Step 8: 3-Oxotetradecanoyl-CoA <=> Lauroyl-CoA + Acetyl-CoA. Lauroyl-CoA + Acetyl-CoA <=> CoA + 3-Oxotetradecanoyl-CoA (R03858, EC 2.3.1.16). Catalysed by acetyl-CoA acyltransferase: fadA.
Step 9: Lauroyl-CoA <=> 2-trans-Dodecenoyl-CoA. Reaction R03857. No gene is listed for this step.
Step 10: 2-trans-Dodecenoyl-CoA <=> (S)-3-Hydroxydodecanoyl-CoA. (S)-3-Hydroxydodecanoyl-CoA <=> 2-trans-Dodecenoyl-CoA + H2O (R04170, EC 4.2.1.17). Catalysed by 3-hydroxyacyl-CoA dehydrogenase / enoyl-CoA hydratase / 3-hydroxybutyryl-CoA epimerase / enoyl-CoA isomerase: fadB.
Step 11: (S)-3-Hydroxydodecanoyl-CoA <=> 3-Oxododecanoyl-CoA. (S)-3-Hydroxydodecanoyl-CoA + NAD+ <=> 3-Oxododecanoyl-CoA + NADH + H+ (R04741, EC 1.1.1.35). Catalysed by 3-hydroxyacyl-CoA dehydrogenase / enoyl-CoA hydratase / 3-hydroxybutyryl-CoA epimerase / enoyl-CoA isomerase: fadB.
Step 12: 3-Oxododecanoyl-CoA <=> Decanoyl-CoA + Acetyl-CoA. Decanoyl-CoA + Acetyl-CoA <=> CoA + 3-Oxododecanoyl-CoA (R04742, EC 2.3.1.16). Catalysed by acetyl-CoA acyltransferase: fadA.
Step 13: Decanoyl-CoA <=> trans-Dec-2-enoyl-CoA. Reaction R04754. No gene is listed for this step.
Step 14: trans-Dec-2-enoyl-CoA <=> (S)-Hydroxydecanoyl-CoA. (S)-Hydroxydecanoyl-CoA <=> trans-Dec-2-enoyl-CoA + H2O (R04744, EC 4.2.1.17). Catalysed by 3-hydroxyacyl-CoA dehydrogenase / enoyl-CoA hydratase / 3-hydroxybutyryl-CoA epimerase / enoyl-CoA isomerase: fadB.
Step 15: (S)-Hydroxydecanoyl-CoA <=> 3-Oxodecanoyl-CoA. Reaction R04743. No gene is listed for this step.
Step 16: 3-Oxodecanoyl-CoA <=> Octanoyl-CoA + Acetyl-CoA. Octanoyl-CoA + Acetyl-CoA <=> CoA + 3-Oxodecanoyl-CoA (R03778, EC 2.3.1.16). Catalysed by acetyl-CoA acyltransferase: fadA.
Step 17: Octanoyl-CoA <=> trans-Oct-2-enoyl-CoA. Reaction R03777. No gene is listed for this step.
Step 18: trans-Oct-2-enoyl-CoA <=> (S)-3-Hydroxyoctanoyl-CoA. (S)-3-Hydroxyoctanoyl-CoA <=> trans-Oct-2-enoyl-CoA + H2O (R04746, EC 4.2.1.17). Catalysed by 3-hydroxyacyl-CoA dehydrogenase / enoyl-CoA hydratase / 3-hydroxybutyryl-CoA epimerase / enoyl-CoA isomerase: fadB.
Step 19: (S)-3-Hydroxyoctanoyl-CoA <=> 3-Oxooctanoyl-CoA. (S)-3-Hydroxyoctanoyl-CoA + NAD+ <=> 3-Oxooctanoyl-CoA + NADH + H+ (R04745, EC 1.1.1.35). Catalysed by 3-hydroxyacyl-CoA dehydrogenase / enoyl-CoA hydratase / 3-hydroxybutyryl-CoA epimerase / enoyl-CoA isomerase: fadB.
Step 20: 3-Oxooctanoyl-CoA <=> Hexanoyl-CoA + Acetyl-CoA. Hexanoyl-CoA + Acetyl-CoA <=> CoA + 3-Oxooctanoyl-CoA (R04747, EC 2.3.1.16). Catalysed by acetyl-CoA acyltransferase: fadA.
Step 21: Hexanoyl-CoA <=> trans-Hex-2-enoyl-CoA. Reaction R04751. No gene is listed for this step.
Step 22: trans-Hex-2-enoyl-CoA <=> (S)-Hydroxyhexanoyl-CoA. (S)-Hydroxyhexanoyl-CoA <=> trans-Hex-2-enoyl-CoA + H2O (R04749, EC 4.2.1.17). Catalysed by 3-hydroxyacyl-CoA dehydrogenase / enoyl-CoA hydratase / 3-hydroxybutyryl-CoA epimerase / enoyl-CoA isomerase: fadB.
Step 23: (S)-Hydroxyhexanoyl-CoA <=> 3-Oxohexanoyl-CoA. (S)-Hydroxyhexanoyl-CoA + NAD+ <=> 3-Oxohexanoyl-CoA + NADH + H+ (R04748, EC 1.1.1.35). Catalysed by 3-hydroxyacyl-CoA dehydrogenase / enoyl-CoA hydratase / 3-hydroxybutyryl-CoA epimerase / enoyl-CoA isomerase: fadB.
Step 24: 3-Oxohexanoyl-CoA <=> Butanoyl-CoA + Acetyl-CoA. Acetyl-CoA + Butanoyl-CoA <=> CoA + 3-Oxohexanoyl-CoA (R01177, EC 2.3.1.16, 2.3.1.9). Catalysed by acetyl-CoA C-acetyltransferase: thlA (Pla8534_10010); acetyl-CoA acyltransferase: fadA.
Step 25: Butanoyl-CoA <=> Crotonoyl-CoA. Reaction R01175. No gene is listed for this step.
Step 26: Crotonoyl-CoA <=> (S)-3-Hydroxybutanoyl-CoA. (S)-3-Hydroxybutanoyl-CoA <=> Crotonoyl-CoA + H2O (R03026, EC 4.2.1.150, 4.2.1.17). Catalysed by short-chain-enoyl-CoA hydratase: echA8_2 (Pla8534_51520); 3-hydroxyacyl-CoA dehydrogenase / enoyl-CoA hydratase / 3-hydroxybutyryl-CoA epimerase / enoyl-CoA isomerase: fadB.
Step 27: (S)-3-Hydroxybutanoyl-CoA <=> Acetoacetyl-CoA. (S)-3-Hydroxybutanoyl-CoA + NAD+ <=> Acetoacetyl-CoA + NADH + H+ (R01975, EC 1.1.1.35). Catalysed by 3-hydroxyacyl-CoA dehydrogenase / enoyl-CoA hydratase / 3-hydroxybutyryl-CoA epimerase / enoyl-CoA isomerase: fadB.
Step 28: Acetoacetyl-CoA <=> Acetyl-CoA. 2 Acetyl-CoA <=> CoA + Acetoacetyl-CoA (R00238, EC 2.3.1.16, 2.3.1.9). Catalysed by acetyl-CoA C-acetyltransferase: thlA; acetyl-CoA acyltransferase: fadA.

Reductive citrate cycle (Arnon-Buchanan cycle) (module M00173, partly present):
Step 1: Acetyl-CoA <=> Pyruvate. Reaction R01196 (korA, korB, nifJ), as in the alternative to steps 1-3 of module M00307. Alternatively: Reaction R10866 (nifJ), as in the alternative to steps 1-3 of module M00307.
Step 2: Pyruvate <=> Phosphoenolpyruvate. ATP + Pyruvate + Orthophosphate <=> AMP + Phosphoenolpyruvate + Diphosphate (R00206, EC 2.7.9.1). Catalysed by pyruvate, orthophosphate dikinase: ppdK (Pla8534_23590).
Step 3: Phosphoenolpyruvate <=> Oxaloacetate. Orthophosphate + Oxaloacetate <=> H2O + Phosphoenolpyruvate + CO2 (R00345, EC 4.1.1.31). Catalysed by phosphoenolpyruvate carboxylase: ppc (Pla8534_02650).
- Alternative to steps 2-3: Pyruvate <=> Oxaloacetate. ATP + Pyruvate + HCO3- <=> ADP + Orthophosphate + Oxaloacetate (R00344, EC 6.4.1.1). Catalysed by pyruvate carboxylase subunit B: cfiA (Pla8534_41110).
Step 4: Oxaloacetate <=> (S)-Malate. Reaction R00342 (mdh), as in step 10 of module M00009.
Step 5: (S)-Malate <=> Fumarate. Reaction R01082 (fumC), as in step 9 of module M00009.
Step 6: Fumarate <=> Succinate. Reaction R02164 (frdA, frdB_1, frdB_2, sdhC), as in step 8 of module M00009.
Step 7: Succinate <=> Succinyl-CoA. Reaction R00405 (sucD_2, sucC), as in step 7 of module M00009.
Step 8: Succinyl-CoA <=> 2-Oxoglutarate. Reaction R01197 (korA, korB), as in the alternative to steps 4-5 of module M00009.
Step 9: 2-Oxoglutarate <=> Isocitrate. Reaction R00267. No gene is listed for this step.
Step 10: Isocitrate <=> cis-Aconitate. Reaction R01900 (acn), as in step 2 of module M00009.
Step 11: cis-Aconitate <=> Citrate. Reaction R01325 (acn), as in step 2 of module M00009.
Step 12: Citrate <=> (3S)-Citryl-CoA. Reaction R01322. No gene is listed for this step.
Step 13: (3S)-Citryl-CoA <=> Oxaloacetate + Acetyl-CoA. Reaction R00354. No gene is listed for this step.

Tetrahydrofolate biosynthesis, GTP => THF (module M00126, partly present):
Step 1: GTP <=> Formamidopyrimidine nucleoside triphosphate. Reaction R00428 (folE), as in step 1 of module M00988.
Step 2: Formamidopyrimidine nucleoside triphosphate <=> 2,5-Diaminopyrimidine nucleoside triphosphate. Reaction R05046 (folE), as in step 2 of module M00988.
Step 3: 2,5-Diaminopyrimidine nucleoside triphosphate <=> 2,5-Diamino-6-(5'-triphosphoryl-3',4'-trihydroxy-2'-oxopentyl)-amino-4-oxopyrimidine. Reaction R05048 (folE), as in step 3 of module M00988.
Step 4: 2,5-Diamino-6-(5'-triphosphoryl-3',4'-trihydroxy-2'-oxopentyl)-amino-4-oxopyrimidine <=> 7,8-Dihydroneopterin 3'-triphosphate. Reaction R04639 (folE), as in step 4 of module M00988.
Step 5: 7,8-Dihydroneopterin 3'-triphosphate <=> Dihydroneopterin phosphate. Reaction R04638. No gene is listed for this step.
Step 6: Dihydroneopterin phosphate <=> 7,8-Dihydroneopterin. Reaction R04621. No gene is listed for this step.
- Alternative to steps 5-6: 7,8-Dihydroneopterin 3'-triphosphate <=> 7,8-Dihydroneopterin. 7,8-Dihydroneopterin 3'-triphosphate + 3 H2O <=> 7,8-Dihydroneopterin + 3 Orthophosphate (R04620, EC 3.1.3.1). Catalysed by alkaline phosphatase D: Pla8534_08590, phoD_1 (Pla8534_12270), pld (Pla8534_55550), phoD_2 (Pla8534_55760), Pla8534_56850, Pla8534_68920.
Step 7: 7,8-Dihydroneopterin <=> 6-(Hydroxymethyl)-7,8-dihydropterin. Reaction R03504. No gene is listed for this step.
Step 8: 6-(Hydroxymethyl)-7,8-dihydropterin <=> 6-Hydroxymethyl-7,8-dihydropterin diphosphate. ATP + 6-(Hydroxymethyl)-7,8-dihydropterin <=> AMP + 6-Hydroxymethyl-7,8-dihydropterin diphosphate (R03503, EC 2.7.6.3). Catalysed by 2-amino-4-hydroxy-6-hydroxymethyldihydropteridine diphosphokinase: folK (Pla8534_47090).
Step 9: From the product of step 7: 6-(Hydroxymethyl)-7,8-dihydropterin <=> Dihydropteroate. 6-(Hydroxymethyl)-7,8-dihydropterin + 4-Aminobenzoate <=> Dihydropteroate + H2O (R03066, EC 2.5.1.15). Catalysed by dihydropteroate synthase: folP (Pla8534_27160).
Step 10: From the product of step 8: 6-Hydroxymethyl-7,8-dihydropterin diphosphate <=> Dihydropteroate. 6-Hydroxymethyl-7,8-dihydropterin diphosphate + 4-Aminobenzoate <=> Diphosphate + Dihydropteroate (R03067, EC 2.5.1.15). Catalysed by dihydropteroate synthase: folP.
Step 11: Dihydropteroate <=> Dihydrofolate. ATP + Dihydropteroate + L-Glutamate <=> ADP + Orthophosphate + Dihydrofolate (R02237, EC 6.3.2.12, 6.3.2.17). Catalysed by dihydrofolate synthase / folylpolyglutamate synthase: Pla8534_32550.
Step 12: Dihydrofolate <=> Tetrahydrofolate. Tetrahydrofolate + NAD+ <=> Dihydrofolate + NADH + H+ (R00936, EC 1.5.1.3). Catalysed by dihydrofolate reductase: dhfrIII (Pla8534_50160). Alternatively: Tetrahydrofolate + NADP+ <=> Dihydrofolate + NADPH + H+ (R00939, EC 1.5.1.3). Catalysed by dihydrofolate reductase: dhfrIII.

KDO2-lipid A biosynthesis, Raetz pathway, LpxL-LpxM type (module M00060, partly present):
Step 1: UDP-N-acetyl-alpha-D-glucosamine <=> UDP-3-O-(3-hydroxytetradecanoyl)-N-acetylglucosamine. (3R)-3-Hydroxytetradecanoyl-[acyl-carrier protein] + UDP-N-acetyl-alpha-D-glucosamine <=> Acyl-carrier protein + UDP-3-O-(3-hydroxytetradecanoyl)-N-acetylglucosamine (R04567, EC 2.3.1.129). Catalysed by UDP-N-acetylglucosamine acyltransferase: lpxA (Pla8534_55840).
Step 2: UDP-3-O-(3-hydroxytetradecanoyl)-N-acetylglucosamine <=> UDP-3-O-(3-hydroxytetradecanoyl)-D-glucosamine. UDP-3-O-(3-hydroxytetradecanoyl)-N-acetylglucosamine + H2O <=> UDP-3-O-(3-hydroxytetradecanoyl)-D-glucosamine + Acetate (R04587, EC 3.5.1.108). Catalysed by UDP-3-O-[3-hydroxymyristoyl] N-acetylglucosamine deacetylase: lpxC (Pla8534_11670).
Step 3: UDP-3-O-(3-hydroxytetradecanoyl)-D-glucosamine <=> UDP-2,3-bis(3-hydroxytetradecanoyl)glucosamine. UDP-3-O-(3-hydroxytetradecanoyl)-D-glucosamine + (3R)-3-Hydroxytetradecanoyl-[acyl-carrier protein] <=> UDP-2,3-bis(3-hydroxytetradecanoyl)glucosamine + Acyl-carrier protein (R04550, EC 2.3.1.191). Catalysed by UDP-3-O-[3-hydroxymyristoyl] glucosamine N-acyltransferase: lpxD (Pla8534_15730).
Step 4: UDP-2,3-bis(3-hydroxytetradecanoyl)glucosamine <=> Lipid X. UDP-2,3-bis(3-hydroxytetradecanoyl)glucosamine + H2O <=> UMP + Lipid X (R04549, EC 3.6.1.54). Catalysed by UDP-2,3-diacylglucosamine hydrolase: Pla8534_15740.
Step 5: UDP-2,3-bis(3-hydroxytetradecanoyl)glucosamine + Lipid X <=> Lipid A disaccharide. UDP-2,3-bis(3-hydroxytetradecanoyl)glucosamine + Lipid X <=> UDP + Lipid A disaccharide (R04606, EC 2.4.1.182). Catalysed by lipid-A-disaccharide synthase: Pla8534_24680.
Step 6: Lipid A disaccharide <=> 2,3,2'3'-Tetrakis(3-hydroxytetradecanoyl)-D-glucosaminyl-1,6-beta-D-glucosamine 1,4'-bisphosphate. ATP + Lipid A disaccharide <=> ADP + 2,3,2'3'-Tetrakis(3-hydroxytetradecanoyl)-D-glucosaminyl-1,6-beta-D-glucosamine 1,4'-bisphosphate (R04657, EC 2.7.1.130). Catalysed by tetraacyldisaccharide 4'-kinase: lpxK (Pla8534_40000).
Step 7: 2,3,2'3'-Tetrakis(3-hydroxytetradecanoyl)-D-glucosaminyl-1,6-beta-D-glucosamine 1,4'-bisphosphate <=> 3-Deoxy-D-manno-octulosonyl-lipid IV(A). 2,3,2'3'-Tetrakis(3-hydroxytetradecanoyl)-D-glucosaminyl-1,6-beta-D-glucosamine 1,4'-bisphosphate + CMP-3-deoxy-D-manno-octulosonate <=> 3-Deoxy-D-manno-octulosonyl-lipid IV(A) + CMP (R04658, EC 2.4.99.12). Catalysed by 3-deoxy-D-manno-octulosonic-acid transferase: waaA (Pla8534_39850).
Step 8: 3-Deoxy-D-manno-octulosonyl-lipid IV(A) <=> KDO2-lipid IVA. 3-Deoxy-D-manno-octulosonyl-lipid IV(A) + CMP-3-deoxy-D-manno-octulosonate <=> KDO2-lipid IVA + CMP (R05074, EC 2.4.99.13). Catalysed by 3-deoxy-D-manno-octulosonic-acid transferase: waaA.
Step 9: KDO2-lipid IVA <=> Lauroyl-KDO2-lipid IV(A). Dodecanoyl-[acyl-carrier protein] + KDO2-lipid IVA <=> Lauroyl-KDO2-lipid IV(A) + Acyl-carrier protein (R05146, EC 2.3.1.241). Catalysed by Kdo2-lipid IVA lauroyltransferase/acyltransferase: htrB (Pla8534_13800).
Step 10: Lauroyl-KDO2-lipid IV(A) <=> KDO2-lipid A. Reaction R05075. No gene is listed for this step.

Heme biosynthesis, plants and bacteria, glutamate => heme (module M00121, partly present):
Step 1: L-Glutamate <=> L-Glutamyl-tRNA(Glu). Reaction R05578. No gene is listed for this step.
Step 2: L-Glutamyl-tRNA(Glu) <=> (S)-4-Amino-5-oxopentanoate. Reaction R04109 (hemA), as in step 1 of module M00926.
Step 3: (S)-4-Amino-5-oxopentanoate <=> 5-Aminolevulinate. Reaction R02272 (hemL_1, kat, hemL_2), as in step 2 of module M00926.
Step 4: 5-Aminolevulinate <=> Porphobilinogen. Reaction R00036 (hemB), as in step 3 of module M00926.
Step 5: Porphobilinogen <=> Hydroxymethylbilane. Reaction R00084 (hemC), as in step 4 of module M00926.
Step 6: Hydroxymethylbilane <=> Uroporphyrinogen III. Reaction R03165 (nasF), as in step 5 of module M00926.
Step 7: Uroporphyrinogen III <=> Coproporphyrinogen III. Reaction R03197 (hemE), as in step 6 of module M00926.
Step 8: Coproporphyrinogen III <=> Protoporphyrinogen IX. Coproporphyrinogen III + 2 S-Adenosyl-L-methionine <=> Protoporphyrinogen IX + 2 CO2 + 2 L-Methionine + 2 5'-Deoxyadenosine (R06895, EC 1.3.98.3). Catalysed by oxygen-independent coproporphyrinogen III oxidase: hemN_2 (Pla8534_13930).
Step 9: Protoporphyrinogen IX <=> Protoporphyrin. Protoporphyrinogen IX + 3 Oxygen <=> Protoporphyrin + 3 Hydrogen peroxide (R03222, EC 1.3.3.4). Catalysed by protoporphyrinogen/coproporphyrinogen III oxidase: hemY.
Step 10: Protoporphyrin <=> Heme. Protoporphyrin + Fe2+ <=> Heme + 2 H+ (R00310, EC 4.98.1.1). Catalysed by protoporphyrin/coproporphyrin ferrochelatase: hemH.

Riboflavin biosynthesis, plants and bacteria, GTP => riboflavin/FMN/FAD (module M00125, partly present):
Step 1: GTP <=> 2,5-Diamino-6-(5-phospho-D-ribosylamino)pyrimidin-4(3H)-one. GTP + 4 H2O <=> Formate + 2,5-Diamino-6-(5-phospho-D-ribosylamino)pyrimidin-4(3H)-one + 2 Orthophosphate (R00425, EC 3.5.4.25). Catalysed by 3,4-dihydroxy 2-butanone 4-phosphate synthase / GTP cyclohydrolase II: ribBA (Pla8534_11350).
Step 2: 2,5-Diamino-6-(5-phospho-D-ribosylamino)pyrimidin-4(3H)-one <=> 5-Amino-6-(5'-phosphoribosylamino)uracil. 2,5-Diamino-6-(5-phospho-D-ribosylamino)pyrimidin-4(3H)-one + H2O <=> 5-Amino-6-(5'-phosphoribosylamino)uracil + Ammonia (R03459, EC 3.5.4.26). Catalysed by diaminohydroxyphosphoribosylaminopyrimidine deaminase / 5-amino-6-(5-phosphoribosylamino)uracil reductase: ribD (Pla8534_19900).
Step 3: 5-Amino-6-(5'-phosphoribosylamino)uracil <=> 5-Amino-6-(5'-phospho-D-ribitylamino)uracil. 5-Amino-6-(5'-phospho-D-ribitylamino)uracil + NADP+ <=> 5-Amino-6-(5'-phosphoribosylamino)uracil + NADPH + H+ (R03458, EC 1.1.1.193). Catalysed by diaminohydroxyphosphoribosylaminopyrimidine deaminase / 5-amino-6-(5-phosphoribosylamino)uracil reductase: ribD.
Step 4: 5-Amino-6-(5'-phospho-D-ribitylamino)uracil <=> 5-Amino-6-(1-D-ribitylamino)uracil. Reaction R07280. No gene is listed for this step.
Step 5: New starting compound: D-Ribulose 5-phosphate <=> L-3,4-Dihydroxybutan-2-one 4-phosphate. D-Ribulose 5-phosphate <=> L-3,4-Dihydroxybutan-2-one 4-phosphate + Formate (R07281, EC 4.1.99.12). Catalysed by 3,4-dihydroxy 2-butanone 4-phosphate synthase / GTP cyclohydrolase II: ribBA.
Step 6: 5-Amino-6-(1-D-ribitylamino)uracil + L-3,4-Dihydroxybutan-2-one 4-phosphate <=> 6,7-Dimethyl-8-(D-ribityl)lumazine. 5-Amino-6-(1-D-ribitylamino)uracil + L-3,4-Dihydroxybutan-2-one 4-phosphate <=> 6,7-Dimethyl-8-(D-ribityl)lumazine + 2 H2O + Orthophosphate (R04457, EC 2.5.1.78). Catalysed by 6,7-dimethyl-8-ribityllumazine synthase: ribH (Pla8534_63710).
Step 7: 6,7-Dimethyl-8-(D-ribityl)lumazine <=> Riboflavin. 2 6,7-Dimethyl-8-(D-ribityl)lumazine <=> Riboflavin + 5-Amino-6-(1-D-ribitylamino)uracil (R00066, EC 2.5.1.9). Catalysed by riboflavin synthase: ribE (Pla8534_41180).
Step 8: Riboflavin <=> FMN. ATP + Riboflavin <=> ADP + FMN (R00549, EC 2.7.1.26). Catalysed by riboflavin kinase / FMN adenylyltransferase: ribF (Pla8534_55670).
Step 9: FMN <=> FAD. ATP + FMN <=> Diphosphate + FAD (R00161, EC 2.7.7.2). Catalysed by riboflavin kinase / FMN adenylyltransferase: ribF.

Deoxyribonucleotide biosynthesis, ADP/GDP/CDP/UDP => dATP/dGTP/dCTP/dUTP (module M00053, partly present):
Step 1: ADP <=> dADP. dADP + Thioredoxin disulfide + H2O <=> Thioredoxin + ADP (R02017, EC 1.17.4.1). Catalysed by ribonucleoside-diphosphate reductase alpha chain: nrdJ (Pla8534_41930).
Step 2: dADP <=> dATP. ATP + dADP <=> ADP + dATP (R01137, EC 2.7.4.6). Catalysed by nucleoside-diphosphate kinase: ndk.
Step 3: New starting compound: GDP <=> dGDP. dGDP + Thioredoxin disulfide + H2O <=> GDP + Thioredoxin (R02019, EC 1.17.4.1). Catalysed by ribonucleoside-diphosphate reductase alpha chain: nrdJ.
Step 4: dGDP <=> dGTP. ATP + dGDP <=> ADP + dGTP (R01857, EC 2.7.4.6). Catalysed by nucleoside-diphosphate kinase: ndk.
Step 5: New starting compound: CDP <=> dCDP. dCDP + Thioredoxin disulfide + H2O <=> Thioredoxin + CDP (R02024, EC 1.17.4.1). Catalysed by ribonucleoside-diphosphate reductase alpha chain: nrdJ.
Step 6: dCDP <=> dCTP. ATP + dCDP <=> ADP + dCTP (R02326, EC 2.7.4.6). Catalysed by nucleoside-diphosphate kinase: ndk.
Step 7: New starting compound: UDP <=> dUDP. dUDP + Thioredoxin disulfide + H2O <=> Thioredoxin + UDP (R02018, EC 1.17.4.1). Catalysed by ribonucleoside-diphosphate reductase alpha chain: nrdJ.
Step 8: dUDP <=> dUTP. ATP + dUDP <=> ADP + dUTP (R02331, EC 2.7.4.6). Catalysed by nucleoside-diphosphate kinase: ndk.

Methionine salvage pathway (module M00034, partly present):
Step 1: L-Methionine <=> S-Adenosyl-L-methionine. Orthophosphate + Diphosphate + S-Adenosyl-L-methionine <=> ATP + L-Methionine + H2O (R00177, EC 2.5.1.6). Catalysed by S-adenosylmethionine synthetase: metK (Pla8534_30720).
Step 2: S-Adenosyl-L-methionine <=> S-Adenosylmethioninamine. S-Adenosyl-L-methionine + H+ <=> S-Adenosylmethioninamine + CO2 (R00178, EC 4.1.1.50). Catalysed by S-adenosylmethionine decarboxylase: speH (Pla8534_54350).
Step 3: S-Adenosylmethioninamine <=> 5'-Methylthioadenosine. S-Adenosylmethioninamine + Putrescine <=> 5'-Methylthioadenosine + Spermidine (R01920, EC 2.5.1.16). Catalysed by spermidine synthase: speE (Pla8534_52350).
Step 4: 5'-Methylthioadenosine <=> 5-Methylthio-D-ribose. 5'-Methylthioadenosine + H2O <=> Adenine + 5-Methylthio-D-ribose (R01401, EC 3.2.2.9). Catalysed by adenosylhomocysteine nucleosidase: mtnN (Pla8534_13120).
Step 5: 5-Methylthio-D-ribose <=> S-Methyl-5-thio-D-ribose 1-phosphate. Reaction R04143. No gene is listed for this step.
Step 6: S-Methyl-5-thio-D-ribose 1-phosphate <=> S-Methyl-5-thio-D-ribulose 1-phosphate (R04420, EC 5.3.1.23). Catalysed by methylthioribose-1-phosphate isomerase: mtnA (Pla8534_26620).
Step 7: S-Methyl-5-thio-D-ribulose 1-phosphate <=> 2,3-Diketo-5-methylthiopentyl-1-phosphate. S-Methyl-5-thio-D-ribulose 1-phosphate <=> 2,3-Diketo-5-methylthiopentyl-1-phosphate + H2O (R07392, EC 4.2.1.109). Catalysed by methylthioribulose-1-phosphate dehydratase: mtnB_2 (Pla8534_35510).
Step 8: 2,3-Diketo-5-methylthiopentyl-1-phosphate <=> 2-Hydroxy-3-keto-5-methylthiopentenyl-1-phosphate. Reaction R07393. No gene is listed for this step.
Step 9: 2-Hydroxy-3-keto-5-methylthiopentenyl-1-phosphate <=> 1,2-Dihydroxy-5-(methylthio)pent-1-en-3-one. Reaction R07394. No gene is listed for this step.
- Alternative to steps 8-9: 2,3-Diketo-5-methylthiopentyl-1-phosphate <=> 1,2-Dihydroxy-5-(methylthio)pent-1-en-3-one. 2,3-Diketo-5-methylthiopentyl-1-phosphate + H2O <=> 1,2-Dihydroxy-5-(methylthio)pent-1-en-3-one + Orthophosphate (R07395, EC 3.1.3.77). Catalysed by enolase-phosphatase E1: mtnC (Pla8534_71760).
Step 10: 1,2-Dihydroxy-5-(methylthio)pent-1-en-3-one <=> 4-Methylthio-2-oxobutanoic acid. 1,2-Dihydroxy-5-(methylthio)pent-1-en-3-one + Oxygen <=> 4-Methylthio-2-oxobutanoic acid + Formate (R07364, EC 1.13.11.54). Catalysed by 1,2-dihydroxy-3-keto-5-methylthiopentene dioxygenase: mtnD (Pla8534_71770).
Step 11: 4-Methylthio-2-oxobutanoic acid => L-Methionine. Reaction R07396 or R12507. No gene is listed for this step.

C5 isoprenoid biosynthesis, non-mevalonate pathway (module M00096, partly present):
Step 1: D-Glyceraldehyde 3-phosphate + Pyruvate <=> 1-Deoxy-D-xylulose 5-phosphate. Pyruvate + D-Glyceraldehyde 3-phosphate <=> 1-Deoxy-D-xylulose 5-phosphate + CO2 (R05636, EC 2.2.1.7). Catalysed by 1-deoxy-D-xylulose-5-phosphate synthase: dxs_1 (Pla8534_09490).
Step 2: 1-Deoxy-D-xylulose 5-phosphate <=> 2-C-Methyl-D-erythritol 4-phosphate. 2-C-Methyl-D-erythritol 4-phosphate + NADP+ <=> 1-Deoxy-D-xylulose 5-phosphate + NADPH + H+ (R05688, EC 1.1.1.267). Catalysed by 1-deoxy-D-xylulose-5-phosphate reductoisomerase: dxr (Pla8534_21460).
Step 3: 2-C-Methyl-D-erythritol 4-phosphate <=> 4-(Cytidine 5'-diphospho)-2-C-methyl-D-erythritol. 2-C-Methyl-D-erythritol 4-phosphate + CTP <=> 4-(Cytidine 5'-diphospho)-2-C-methyl-D-erythritol + Diphosphate (R05633, EC 2.7.7.60). Catalysed by 2-C-methyl-D-erythritol 4-phosphate cytidylyltransferase: ispD (Pla8534_21420).
Step 4: 4-(Cytidine 5'-diphospho)-2-C-methyl-D-erythritol <=> 2-Phospho-4-(cytidine 5'-diphospho)-2-C-methyl-D-erythritol. 4-(Cytidine 5'-diphospho)-2-C-methyl-D-erythritol + ATP <=> 2-Phospho-4-(cytidine 5'-diphospho)-2-C-methyl-D-erythritol + ADP (R05634, EC 2.7.1.148). Catalysed by 4-diphosphocytidyl-2-C-methyl-D-erythritol kinase: ispE (Pla8534_33540).
Step 5: 2-Phospho-4-(cytidine 5'-diphospho)-2-C-methyl-D-erythritol <=> 2-C-Methyl-D-erythritol 2,4-cyclodiphosphate. 2-Phospho-4-(cytidine 5'-diphospho)-2-C-methyl-D-erythritol <=> 2-C-Methyl-D-erythritol 2,4-cyclodiphosphate + CMP (R05637, EC 4.6.1.12). Catalysed by 2-C-methyl-D-erythritol 2,4-cyclodiphosphate synthase: ispF (Pla8534_50130).
Step 6: 2-C-Methyl-D-erythritol 2,4-cyclodiphosphate <=> 1-Hydroxy-2-methyl-2-butenyl 4-diphosphate. 2-C-Methyl-D-erythritol 2,4-cyclodiphosphate + 2 Reduced ferredoxin <=> 1-Hydroxy-2-methyl-2-butenyl 4-diphosphate + H2O + 2 Oxidized ferredoxin (R08689, EC 1.17.7.1). Catalysed by (E)-4-hydroxy-3-methylbut-2-enyl-diphosphate synthase: ispG (Pla8534_33910). Alternatively: 1-Hydroxy-2-methyl-2-butenyl 4-diphosphate + H2O + Oxidized flavodoxin <=> 2-C-Methyl-D-erythritol 2,4-cyclodiphosphate + Reduced flavodoxin (R10859, EC 1.17.7.3). Catalysed by (E)-4-hydroxy-3-methylbut-2-enyl-diphosphate synthase: ispG.
Step 7: 1-Hydroxy-2-methyl-2-butenyl 4-diphosphate <=> Isopentenyl diphosphate. 1-Hydroxy-2-methyl-2-butenyl 4-diphosphate + 2 Reduced ferredoxin + 2 H+ <=> Isopentenyl diphosphate + 2 Oxidized ferredoxin + H2O (R05884, EC 1.17.7.4). Catalysed by 4-hydroxy-3-methylbut-2-en-1-yl diphosphate reductase: ispH (Pla8534_34420).
Step 8: Isopentenyl diphosphate <=> Dimethylallyl diphosphate. Reaction R01123. No gene is listed for this step.

Pimeloyl-ACP biosynthesis, BioC-BioH pathway, malonyl-ACP => pimeloyl-ACP (module M00572, partly present):
Step 1: Malonyl-[acyl-carrier protein] <=> Malonyl-[acp] methyl ester. Reaction R09543. No gene is listed for this step.
Step 2: Malonyl-[acp] methyl ester <=> 3-Ketoglutaryl-[acp] methyl ester. Malonyl-[acp] methyl ester + Malonyl-[acyl-carrier protein] <=> 3-Ketoglutaryl-[acp] methyl ester + CO2 + Acyl-carrier protein (R10115, EC 2.3.1.179). Catalysed by 3-oxoacyl-[acyl-carrier-protein] synthase II: fabF_1, fabF_2, fabF_3, fabF_4, fabF_5, fabF_6, fabF_7.
Step 3: 3-Ketoglutaryl-[acp] methyl ester <=> 3-Hydroxyglutaryl-[acp] methyl ester. 3-Ketoglutaryl-[acp] methyl ester + NADPH + H+ <=> 3-Hydroxyglutaryl-[acp] methyl ester + NADP+ (R10116, EC 1.1.1.100). Catalysed by 3-oxoacyl-[acyl-carrier protein] reductase: fabG_1, fabG_4, fabG_7, fabG_11, gdhI_2.
Step 4: 3-Hydroxyglutaryl-[acp] methyl ester <=> Enoylglutaryl-[acp] methyl ester. 3-Hydroxyglutaryl-[acp] methyl ester <=> Enoylglutaryl-[acp] methyl ester + H2O (R10117, EC 4.2.1.59). Catalysed by 3-hydroxyacyl-[acyl-carrier-protein] dehydratase: fabZ_1, fabZ_2, fabZ_3, fabZ_4.
Step 5: Enoylglutaryl-[acp] methyl ester <=> Glutaryl-[acp] methyl ester. Enoylglutaryl-[acp] methyl ester + NADPH + H+ <=> Glutaryl-[acp] methyl ester + NADP+ (R10118, EC 1.3.1.10). Catalysed by enoyl-[acyl-carrier protein] reductase I: fabI_1, fabI_2.
Step 6: Glutaryl-[acp] methyl ester <=> 3-Ketopimeloyl-[acp] methyl ester. Glutaryl-[acp] methyl ester + Malonyl-[acyl-carrier protein] <=> 3-Ketopimeloyl-[acp] methyl ester + CO2 + Acyl-carrier protein (R10119, EC 2.3.1.179). Catalysed by 3-oxoacyl-[acyl-carrier-protein] synthase II: fabF_1, fabF_2, fabF_3, fabF_4, fabF_5, fabF_6, fabF_7.
Step 7: 3-Ketopimeloyl-[acp] methyl ester <=> 3-Hydroxypimeloyl-[acp] methyl ester. 3-Ketopimeloyl-[acp] methyl ester + NADPH + H+ <=> 3-Hydroxypimeloyl-[acp] methyl ester + NADP+ (R10120, EC 1.1.1.100). Catalysed by 3-oxoacyl-[acyl-carrier protein] reductase: fabG_1, fabG_4, fabG_7, fabG_11, gdhI_2.
Step 8: 3-Hydroxypimeloyl-[acp] methyl ester <=> Enoylpimeloyl-[acp] methyl ester. 3-Hydroxypimeloyl-[acp] methyl ester <=> Enoylpimeloyl-[acp] methyl ester + H2O (R10121, EC 4.2.1.59). Catalysed by 3-hydroxyacyl-[acyl-carrier-protein] dehydratase: fabZ_1, fabZ_2, fabZ_3, fabZ_4.
Step 9: Enoylpimeloyl-[acp] methyl ester <=> Pimeloyl-[acyl-carrier protein] methyl ester. Enoylpimeloyl-[acp] methyl ester + NADPH + H+ <=> Pimeloyl-[acyl-carrier protein] methyl ester + NADP+ (R10122, EC 1.3.1.10). Catalysed by enoyl-[acyl-carrier protein] reductase I: fabI_1, fabI_2.
Step 10: Pimeloyl-[acyl-carrier protein] methyl ester <=> Pimeloyl-[acyl-carrier protein]. Reaction R09725. No gene is listed for this step.

Formaldehyde assimilation, serine pathway (module M00346, partly present):
Step 1: Glycine <=> L-Serine. 5,10-Methylenetetrahydrofolate + Glycine + H2O <=> Tetrahydrofolate + L-Serine (R00945, EC 2.1.2.1). Catalysed by glycine hydroxymethyltransferase: glyA (Pla8534_47970).
Step 2: L-Serine <=> Hydroxypyruvate. L-Serine + Glyoxylate <=> Hydroxypyruvate + Glycine (R00588, EC 2.6.1.45). Catalysed by alanine-glyoxylate transaminase / serine-glyoxylate transaminase / serine-pyruvate transaminase: pucG (Pla8534_60110).
Step 3: Hydroxypyruvate <=> D-Glycerate. D-Glycerate + NAD+ <=> Hydroxypyruvate + NADH + H+ (R01388, EC 1.1.1.26). Catalysed by glyoxylate reductase: ghrB_1 (Pla8534_31530), ghrB_2 (Pla8534_42580).
